Path2Models BMID000000141507: Valine, leucine and isoleucine biosynthesis
Organism: Sulfolobus islandicus (strain M.16.4 / Kamchatka #3)
21 reactions and 21 genes.
The model assigns no subsystems; reactions are grouped by the KEGG pathway of their KEGG reaction, so a group may be only a fragment of its pathway. Arrows are two-way because the pipeline did not curate directions.

reaction | equation | compartment | EC | gene rule | PMID
L-threonine ammonia-lyase (2-oxobutanoate-forming) | NH4(+) + 2-oxobutanoate <=> L-threonine zwitterion | intracellular | 4.3.1.19 | ilvA or MetaCyc_GI01_1962_MONOMER | -
R03898 | H2O + citraconate(2-) <=> D-erythro-3-methylmalate(2-) | intracellular | 4.2.1.35 | M164_RS01370 or M164_RS01375 | -
(2R,3S)-3-methylmalate:NAD+ oxidoreductase | NADH(2-) + CO(2) + 2-oxobutanoate <=> D-erythro-3-methylmalate(2-) + NAD(+) | intracellular | 1.1.1.85, 1.1.1.n5 | M164_RS06990 | -
3-Isopropylmalate:NAD+ oxidoreductase | H(+) + NADH(2-) + (2S)-2-isopropyl-3-oxosuccinate(2-) <=> NAD(+) + (2R,3S)-3-isopropylmalate(2-) | intracellular | 1.1.1.85 | M164_RS06990 or MetaCyc_GI01_1454_MONOMER | -
3-Isopropylmalate hydro-lyase | (2R,3S)-3-isopropylmalate(2-) <=> 2-isopropylmaleate(2-) + H2O | intracellular | 4.2.1.33 | M164_RS01370 or M164_RS01375 or MetaCyc_GI01_278_MONOMER or MetaCyc_GI01_279_MONOMER | -
2-Isopropylmalate hydro-lyase | (2S)-2-isopropylmalate(2-) <=> 2-isopropylmaleate(2-) + H2O | intracellular | 4.2.1.33 | M164_RS01370 or M164_RS01375 or MetaCyc_GI01_278_MONOMER or MetaCyc_GI01_279_MONOMER | -
2-Acetolactate methylmutase | 3-hydroxy-3-methyl-2-oxobutanoate <=> 2-acetyllactate | intracellular | 1.1.1.86, 5.4.99.3 | ilvC or ilvC | -
pyruvate:pyruvate acetaldehydetransferase (decarboxylating) | H(+) + 2 pyruvate <=> CO(2) + 2-acetyllactate | intracellular | 2.2.1.6, 4.1.3.18 | M164_RS02080 or M164_RS07690 or M164_RS10815 or MetaCyc_GI01_1593_MONOMER or MetaCyc_GI01_2236_MONOMER | -
pyruvate:2-oxobutanoate acetaldehydetransferase (decarboxylating) | H(+) + 2-oxobutanoate + pyruvate <=> (S)-2-hydroxy-2-ethyl-3-oxobutanoate + CO(2) | intracellular | 2.2.1.6, 4.1.3.18 | M164_RS02080 or M164_RS07690 or M164_RS10815 or MetaCyc_GI01_1593_MONOMER or MetaCyc_GI01_2236_MONOMER | -
(S)-2-Aceto-2-hydroxybutanoate:NADP+ oxidoreductase (isomerizing) | (S)-2-hydroxy-2-ethyl-3-oxobutanoate <=> (R)-3-hydroxy-3-methyl-2-oxopentanoate | intracellular | 1.1.1.86, 5.4.99.3 | ilvC or ilvC | -
(R)-2,3-Dihydroxy-3-methylpentanoate:NADP+ oxidoreductase (isomerizing) | H(+) + (R)-3-hydroxy-3-methyl-2-oxopentanoate + NADPH <=> (2R,3R)-2,3-dihydroxy-3-methylpentanoate + NADP(+) | intracellular | 1.1.1.86 | ilvC or ilvC | -
(R)-2,3-Dihydroxy-3-methylpentanoate hydro-lyase | H2O + (S)-3-methyl-2-oxovalerate <=> (2R,3R)-2,3-dihydroxy-3-methylpentanoate | intracellular | 4.2.1.9 | ilvD or MetaCyc_GI01_2341_MONOMER | -
(R)-2,3-Dihydroxy-3-methylbutanoate:NADP+ oxidoreductase (isomerizing) | H(+) + 3-hydroxy-3-methyl-2-oxobutanoate + NADPH <=> NADP(+) + 2,3-dihydroxy-3-methylbutanoate | intracellular | 1.1.1.86 | ilvC or ilvC | -
2,3-Dihydroxy-3-methylbutanoate hydro-lyase | 2,3-dihydroxy-3-methylbutanoate <=> H2O + 3-methyl-2-oxobutanoate | intracellular | 4.2.1.9 | ilvD or MetaCyc_GI01_2341_MONOMER | -
acetyl-CoA:3-methyl-2-oxobutanoate C-acetyltransferase (thioester-hydrolysing, carboxymethyl-forming) | H2O + acetyl-CoA(4-) + 3-methyl-2-oxobutanoate <=> H(+) + CoA + (2S)-2-isopropylmalate(2-) | intracellular | 2.3.3.13, 4.1.3.12 | M164_RS01085 or lysS or cimA or MetaCyc_GI01_1257_MONOMER | -
L-Valine:2-oxoglutarate aminotransferase | 3-methyl-2-oxobutanoate + L-glutamate <=> L-valine zwitterion + 2-oxoglutarate | intracellular | 2.6.1.42, 2.6.1.6 | - | -
L-Leucine:2-oxoglutarate aminotransferase | 4-methyl-2-oxopentanoate + L-glutamate <=> L-leucine zwitterion + 2-oxoglutarate | intracellular | 2.6.1.42, 2.6.1.6, 2.6.1.67 | - | -
L-Isoleucine:2-oxoglutarate aminotransferase | 2-oxoglutarate + L-isoleucine zwitterion <=> (S)-3-methyl-2-oxovalerate + L-glutamate | intracellular | 2.6.1.42, 2.6.1.67 | - | -
R01652 | H(+) + (2S)-2-isopropyl-3-oxosuccinate(2-) <=> CO(2) + 4-methyl-2-oxopentanoate | intracellular | 1.1.1.85 | M164_RS06990 | -
(R)-2-Methylmalate hydro-lyase | H2O + citraconate(2-) <=> D-citramalate(2-) | intracellular | 4.2.1.35 | M164_RS01370 or M164_RS01375 or MetaCyc_GI01_279_MONOMER | -
R07399 | H2O + acetyl-CoA(4-) + pyruvate <=> H(+) + CoA + D-citramalate(2-) | intracellular | 2.3.1.182 | MetaCyc_GI01_221_MONOMER | -

Genes: ilvA, MetaCyc_GI01_1962_MONOMER, M164_RS01370, M164_RS01375, M164_RS06990, ilvC, MetaCyc_GI01_278_MONOMER, MetaCyc_GI01_279_MONOMER, MetaCyc_GI01_1454_MONOMER, M164_RS01085, lysS, cimA, MetaCyc_GI01_1257_MONOMER, ilvD, MetaCyc_GI01_2341_MONOMER, M164_RS02080, M164_RS07690, M164_RS10815, MetaCyc_GI01_1593_MONOMER, MetaCyc_GI01_2236_MONOMER, MetaCyc_GI01_221_MONOMER